BiGGr 562_50211: Transport
Organism: Escherichia coli (genome 562.50211)
132 reactions and 99 genes.
The model file names no subsystems; reactions are grouped by the subsystem or pathway that their identifiers have in BiGG, VMH, KEGG or MetaCyc, so a group may be only a fragment of its pathway.

- N-Acetylmuramate [extracellular space] -> N-Acetylmuramate [periplasm]. N-acetylmuramate transport via diffusion (extracellular to periplasm), encoded by EGPMNBGA_02419 or EGPMNBGA_01718 or EGPMNBGA_01327 or EGPMNBGA_00388.
- N-Acetylmuramate [periplasm] + phosphonatoenolpyruvate [cytosol] -> N-acetyl-beta-muramate 6-phosphate [cytosol] + pyruvate [cytosol]. N-acetylmuramate transport via PEP:Pyr PTS (periplasm), encoded by EGPMNBGA_00205 and EGPMNBGA_00206 and EGPMNBGA_00207 and EGPMNBGA_00194.
- nitrate [periplasm] + ubiquinol-8 [cytosol] -> water [periplasm] + nitrite [periplasm] + ubiquinone-8 [cytosol]. Nitrate reductase (Ubiquinol-8), encoded by EGPMNBGA_00399 and EGPMNBGA_00402 and EGPMNBGA_00400 and EGPMNBGA_00398 and EGPMNBGA_00401.
- 2 hydron [periplasm] + 3 menaquinol-8 [cytosol] + nitrite [periplasm] -> 2 water [periplasm] + 3 menaquinone-8 [cytosol] + ammonium [periplasm]. Nitrite Reductase (Menaquinole-8, periplasm), encoded by EGPMNBGA_03098 and EGPMNBGA_03097 and EGPMNBGA_03096 and EGPMNBGA_03095.
- Periplasmic protein disulfide isomerase I (reduced) [periplasm] + menaquinone-8 [cytosol] -> Periplasmic protein disulfide isomerase I (oxidized) [periplasm] + menaquinol-8 [cytosol]. DsbA protein reoxidation reaction (anaerobic), encoded by EGPMNBGA_01501 and EGPMNBGA_03355.
- 2 hydron [cytosol] + menaquinol-8 [cytosol] + nitrate [cytosol] -> water [cytosol] + 2 hydron [periplasm] + menaquinone-8 [cytosol] + nitrite [cytosol]. Nitrate reductase (Menaquinol-8) (periplasm), encoded by (EGPMNBGA_01253 and EGPMNBGA_01252 and EGPMNBGA_01254 and EGPMNBGA_01255) or (EGPMNBGA_01456 and EGPMNBGA_01453 and EGPMNBGA_01454 and EGPMNBGA_01455).
- hydron [periplasm] + thymidine [periplasm] <-> hydron [cytosol] + thymidine [cytosol]. thymidine transport in via proton symport (periplasm), encoded by EGPMNBGA_00217.
- adenosine [periplasm] + hydron [periplasm] <-> adenosine [cytosol] + hydron [cytosol]. adenosine transport in via proton symport (periplasm), encoded by EGPMNBGA_00217.
- cytidine [periplasm] + hydron [periplasm] <-> cytidine [cytosol] + hydron [cytosol]. cytidine transport in via proton symport (periplasm), encoded by EGPMNBGA_00217.
- 2 hydron [cytosol] + nitrate [cytosol] + ubiquinol-8 [cytosol] -> water [cytosol] + 2 hydron [periplasm] + nitrite [cytosol] + ubiquinone-8 [cytosol]. Nitrate reductase (Ubiquinol-8) (periplasm), encoded by (EGPMNBGA_01253 and EGPMNBGA_01252 and EGPMNBGA_01254 and EGPMNBGA_01255) or (EGPMNBGA_01456 and EGPMNBGA_01453 and EGPMNBGA_01454 and EGPMNBGA_01455).
- Coprogen [extracellular space] + hydron [periplasm] -> Coprogen [periplasm] + hydron [cytosol]. Coprogen transport via ton system (extracellular), encoded by EGPMNBGA_01561 and EGPMNBGA_01430 and EGPMNBGA_04296 and EGPMNBGA_04295.
- ATP(4-) [cytosol] + Coprogen [periplasm] + water [cytosol] -> ADP(3-) [cytosol] + Coprogen [cytosol] + hydron [cytosol] + hydrogenphosphate [cytosol]. Coprogen transport via ABC system (periplasm), encoded by EGPMNBGA_02590 and EGPMNBGA_02588 and EGPMNBGA_02589.
- Fe-enterobactin [extracellular space] + hydron [periplasm] -> Fe-enterobactin [periplasm] + hydron [cytosol]. Fe-enterobactin transport via ton system (extracellular), encoded by EGPMNBGA_02145 and EGPMNBGA_01430 and EGPMNBGA_04296 and EGPMNBGA_04295.
- ATP(4-) [cytosol] + Fe-enterobactin [periplasm] + water [cytosol] -> ADP(3-) [cytosol] + Fe-enterobactin [cytosol] + hydron [cytosol] + hydrogenphosphate [cytosol]. Fe-enterobactin transport via ABC system (periplasm), encoded by EGPMNBGA_02139 and EGPMNBGA_02136 and EGPMNBGA_02138 and EGPMNBGA_02140.
- Ferroxamine minus Fe(3) [periplasm] + hydron [periplasm] -> Ferroxamine minus Fe(3) [extracellular space] + hydron [cytosol]. Ferroxamine (minus Fe3) secretion (to extracellular), no gene assigned.
- Fe(III)hydoxamate, unloaded [periplasm] + hydron [periplasm] -> Fe(III)hydoxamate, unloaded [extracellular space] + hydron [cytosol]. Fe(III)hydroxamate unloaded secretion (extracellular), no gene assigned.
- Ferroxamine minus Fe(3) [cytosol] + hydron [periplasm] -> Ferroxamine minus Fe(3) [periplasm] + hydron [cytosol]. Ferroxamine (minus Fe3) secretion (to periplasm), no gene assigned.
- Ferrichrome minus Fe(III) [cytosol] + hydron [periplasm] -> Ferrichrome minus Fe(III) [periplasm] + hydron [cytosol]. Ferrichrome (minus Fe) secretion (to periplasm), no gene assigned.
- Ferrichrome minus Fe(III) [periplasm] + hydron [periplasm] -> Ferrichrome minus Fe(III) [extracellular space] + hydron [cytosol]. Ferrichrome (minus Fe) secretion (to extracellular), no gene assigned.
- 2 hydron [periplasm] + nitrite [periplasm] + 3 ubiquinol-8 [cytosol] -> 2 water [periplasm] + ammonium [periplasm] + 3 ubiquinone-8 [cytosol]. Nitrite Reductase (Ubiquinole-8, periplasm), encoded by EGPMNBGA_03098 and EGPMNBGA_03097 and EGPMNBGA_03096 and EGPMNBGA_03095.
- N-Acetyl-D-glucosamine(anhydrous)N-Acetylmuramyl-tripeptide [periplasm] + hydron [periplasm] -> N-Acetyl-D-glucosamine(anhydrous)N-Acetylmuramyl-tripeptide [cytosol] + hydron [cytosol]. GlcNAc-anhMurNAc tripeptide transport in via proton symport (periplasm), encoded by EGPMNBGA_02263.
- N-Acetyl-D-glucosamine(anhydrous)N-Acetylmuramyl-tetrapeptide [periplasm] + hydron [periplasm] -> N-Acetyl-D-glucosamine(anhydrous)N-Acetylmuramyl-tetrapeptide [cytosol] + hydron [cytosol]. GlcNAc-anhMurNAc tetrapeptide transport in via proton symport (periplasm), encoded by EGPMNBGA_02263.
- N-Acetyl-D-glucosamine(anhydrous)N-Acetylmuramic acid [periplasm] + hydron [periplasm] -> N-Acetyl-D-glucosamine(anhydrous)N-Acetylmuramic acid [cytosol] + hydron [cytosol]. GlcNAc-anhMurNAc transport in via proton symport (periplasm), encoded by EGPMNBGA_02263.
- Coprogen unloaded (no Fe(III)) [cytosol] + hydron [periplasm] -> Coprogen unloaded (no Fe(III)) [periplasm] + hydron [cytosol]. Coprogen unloaded secretion, no gene assigned.
- Coprogen unloaded (no Fe(III)) [periplasm] + hydron [periplasm] -> Coprogen unloaded (no Fe(III)) [extracellular space] + hydron [cytosol]. Coprogen unloaded secretion (extracellular), no gene assigned.
- Aerobactin [extracellular space] + hydron [periplasm] -> Aerobactin [periplasm] + hydron [cytosol]. Aerobactin transport via ton system (extracellular), no gene assigned.
- Aerobactin [periplasm] + ATP(4-) [cytosol] + water [cytosol] -> ADP(3-) [cytosol] + Aerobactin [cytosol] + hydron [cytosol] + hydrogenphosphate [cytosol]. Aerobactin transport via ABC system (periplasm), encoded by EGPMNBGA_02590 and EGPMNBGA_02588 and EGPMNBGA_02589.
- Fe(III)hydoxamate, unloaded [cytosol] + hydron [periplasm] -> Fe(III)hydoxamate, unloaded [periplasm] + hydron [cytosol]. Fe(III)hydroxamate unloaded secretion, no gene assigned.
- Ferric 2,3-dihydroxybenzoylserine [extracellular space] + hydron [periplasm] -> Ferric 2,3-dihydroxybenzoylserine [periplasm] + hydron [cytosol]. Ferric 2,3-dihydroxybenzoylserine transport via ton system (extracellular), encoded by (EGPMNBGA_01430 and EGPMNBGA_04296 and EGPMNBGA_04295 and EGPMNBGA_01845) or (EGPMNBGA_01430 and EGPMNBGA_04296 and EGPMNBGA_04295 and EGPMNBGA_00449).
- 2,3-diaminopropionate [periplasm] + hydron [periplasm] -> 2,3-diaminopropionate [cytosol] + hydron [cytosol]. 2,3-diaminopropionate transport in via proton symport, no gene assigned.
- Fusidic acid [periplasm] + hydron [periplasm] -> Fusidic acid [extracellular space] + hydron [cytosol]. Fusidic acid transport via TolC system, encoded by (EGPMNBGA_02234 and EGPMNBGA_04257 and EGPMNBGA_02235) or (EGPMNBGA_02234 and EGPMNBGA_04257 and EGPMNBGA_00162).
- Fusidic acid [extracellular space] <-> Fusidic acid [periplasm]. Fusidic acid transport via diffusion (extracellular to periplasm), encoded by EGPMNBGA_00388 or EGPMNBGA_01718 or EGPMNBGA_01327 or EGPMNBGA_02419.
- hydron [periplasm] + 3H-indole [periplasm] -> hydron [cytosol] + 3H-indole [cytosol]. Indole transport via proton symport, irreversible (periplasm), encoded by EGPMNBGA_04086.
- hydron [periplasm] + 1-O-methyl-Beta-D-glucuronate [periplasm] -> hydron [cytosol] + 1-O-methyl-Beta-D-glucuronate [cytosol]. 1-O-methyl-Beta-D-glucuronate transport via proton symport (periplasm), encoded by EGPMNBGA_01095.
- Fe(III)dicitrate [extracellular space] + hydron [periplasm] -> Fe(III)dicitrate [periplasm] + hydron [cytosol]. Ferric-dicitrate transport via ton system (extracellular), encoded by GAP.
- ATP(4-) [cytosol] + Fe(III)dicitrate [periplasm] + water [cytosol] -> ADP(3-) [cytosol] + 2 citrate(3-) [cytosol] + iron(3+) [cytosol] + hydron [cytosol] + hydrogenphosphate [cytosol]. Iron transport from ferric-dicitrate via ABC system (periplasm), encoded by GAP.
- Ferrichrome [extracellular space] + hydron [periplasm] -> Ferrichrome [periplasm] + hydron [cytosol]. Ferrichrome transport via ton system (extracellular), encoded by GAP.
- ATP(4-) [cytosol] + Ferrichrome [periplasm] + water [cytosol] -> ADP(3-) [cytosol] + Ferrichrome [cytosol] + hydron [cytosol] + hydrogenphosphate [cytosol]. Ferrichrome transport via ABC system (periplasm), encoded by EGPMNBGA_02588 and EGPMNBGA_02589 and EGPMNBGA_02590.
- Fe(III)hydroxamate [extracellular space] + hydron [periplasm] -> Fe(III)hydroxamate [periplasm] + hydron [cytosol]. Fe(III)hydroxamine transport via ton system (extracellular), encoded by GAP.
- ATP(4-) [cytosol] + Fe(III)hydroxamate [periplasm] + water [cytosol] -> ADP(3-) [cytosol] + Fe(III)hydroxamate [cytosol] + hydron [cytosol] + hydrogenphosphate [cytosol]. Ferric-dicitrate transport via ABC system (periplasm), encoded by EGPMNBGA_02590 and EGPMNBGA_02589 and EGPMNBGA_02588.
- Generic ferrioxamine-Fe-III [extracellular space] + hydron [periplasm] -> Generic ferrioxamine-Fe-III [periplasm] + hydron [cytosol]. Ferroxamine transport via ton system (extracellular), encoded by GAP.
- ATP(4-) [cytosol] + Generic ferrioxamine-Fe-III [periplasm] + water [cytosol] -> ADP(3-) [cytosol] + Generic ferrioxamine-Fe-III [cytosol] + hydron [cytosol] + hydrogenphosphate [cytosol]. Ferroxamine transport via ABC system (periplasm), encoded by EGPMNBGA_02589 and EGPMNBGA_02588 and EGPMNBGA_02590.
- menaquinol-8 [cytosol] + nitrate [periplasm] -> water [periplasm] + menaquinone-8 [cytosol] + nitrite [periplasm]. Nitrate reductase (Menaquinol-8) (periplasm), encoded by EGPMNBGA_00398 and EGPMNBGA_00401 and EGPMNBGA_00402.
- L-ascorbic acid [periplasm] + phosphonatoenolpyruvate [cytosol] -> L-ascorbate-6-phosphate [cytosol] + pyruvate [cytosol]. L-ascorbate transport via PEP:Pyr PTS (periplasm), encoded by EGPMNBGA_02969 and EGPMNBGA_02971 and EGPMNBGA_00207 and EGPMNBGA_00206 and EGPMNBGA_02970.
- Maltotriose [extracellular space] -> Maltotriose [periplasm]. Maltotriose transport via diffusion (extracellular to periplasm) irreversible, encoded by EGPMNBGA_03129.
- ATP(4-) [cytosol] + water [cytosol] + Maltotriose [periplasm] -> ADP(3-) [cytosol] + hydron [cytosol] + Maltotriose [cytosol] + hydrogenphosphate [cytosol]. Maltotriose transport via ABC system (periplasm), encoded by EGPMNBGA_03131 and EGPMNBGA_03130 and EGPMNBGA_03132 and EGPMNBGA_03133.
- Maltotetraose [extracellular space] -> Maltotetraose [periplasm]. MaltotetraoseMaltotriose transport via diffusion (extracellular to periplasm) irreversible, encoded by EGPMNBGA_03129.
- ATP(4-) [cytosol] + water [cytosol] + Maltotetraose [periplasm] -> ADP(3-) [cytosol] + hydron [cytosol] + Maltotetraose [cytosol] + hydrogenphosphate [cytosol]. Maltotetraose transport via ABC system (periplasm), encoded by EGPMNBGA_03132 and EGPMNBGA_03133 and EGPMNBGA_03131 and EGPMNBGA_03130.
- Maltopentaose [extracellular space] -> Maltopentaose [periplasm]. MaltopentaoseMaltotriose transport via diffusion (extracellular to periplasm) irreversible, encoded by EGPMNBGA_03129.
- ATP(4-) [cytosol] + water [cytosol] + Maltopentaose [periplasm] -> ADP(3-) [cytosol] + hydron [cytosol] + Maltopentaose [cytosol] + hydrogenphosphate [cytosol]. Maltopentaose transport via ABC system (periplasm), encoded by EGPMNBGA_03130 and EGPMNBGA_03133 and EGPMNBGA_03132 and EGPMNBGA_03131.
- Thiosulfate [extracellular space] <-> Thiosulfate [periplasm]. Thiosulfate transport via diffusion (extracellular to periplasm), encoded by EGPMNBGA_02419 or EGPMNBGA_01718 or EGPMNBGA_01327 or EGPMNBGA_00388.
- ATP(4-) [cytosol] + water [cytosol] + Thiosulfate [periplasm] -> ADP(3-) [cytosol] + hydron [cytosol] + hydrogenphosphate [cytosol] + Thiosulfate [cytosol]. Thiosulfate transport via ABC system (periplasm), encoded by (EGPMNBGA_00200 and EGPMNBGA_00201 and EGPMNBGA_00199 and EGPMNBGA_03258) or (EGPMNBGA_00201 and EGPMNBGA_00198 and EGPMNBGA_00199 and EGPMNBGA_00200).
- ATP(4-) [cytosol] + water [cytosol] + Cold adapted KDO(2)-lipid (A) [cytosol] -> ADP(3-) [cytosol] + hydron [cytosol] + Cold adapted KDO(2)-lipid (A) [periplasm] + hydrogenphosphate [cytosol]. Lipid (cold) A transport via ABC system (periplasm), encoded by EGPMNBGA_01734.
- ATP(4-) [cytosol] + water [cytosol] + Cold adapted KDO(2)-lipid (A) [periplasm] -> ADP(3-) [cytosol] + hydron [cytosol] + Cold adapted KDO(2)-lipid (A) [extracellular space] + hydrogenphosphate [cytosol]. Cold lipid A transport via ABC system (periplasm to extracellular), encoded by EGPMNBGA_02900 and EGPMNBGA_02901 and EGPMNBGA_04048 and EGPMNBGA_04046 and EGPMNBGA_04047 and EGPMNBGA_02682 and EGPMNBGA_02088.
- D-Methionine [extracellular space] <-> D-Methionine [periplasm]. D-methionine transport via diffusion (extracellular to periplasm), encoded by EGPMNBGA_02419 or EGPMNBGA_01718 or EGPMNBGA_01327 or EGPMNBGA_00388.
- ATP(4-) [cytosol] + water [cytosol] + D-Methionine [periplasm] -> ADP(3-) [cytosol] + hydron [cytosol] + D-Methionine [cytosol] + hydrogenphosphate [cytosol]. D-methionine transport via ABC system (periplasm), encoded by EGPMNBGA_02542 and EGPMNBGA_02541 and EGPMNBGA_02543.
- 1,4-alpha-D-glucan [extracellular space] -> 1,4-alpha-D-glucan [periplasm]. 1,4-alpha-D-glucan transport via diffusion (extracellular to periplasm) irreversible, encoded by EGPMNBGA_03129.
- 1,4-alpha-D-glucan [periplasm] + ATP(4-) [cytosol] + water [cytosol] -> 1,4-alpha-D-glucan [cytosol] + ADP(3-) [cytosol] + hydron [cytosol] + hydrogenphosphate [cytosol]. 1,4-alpha-D-glucan transport via ABC system (periplasm), encoded by EGPMNBGA_03133 and EGPMNBGA_03131 and EGPMNBGA_03130 and EGPMNBGA_03132.
- L-alanine-D-glutamate-meso-2,6-diaminoheptanedioate-D-alanine [extracellular space] <-> L-alanine-D-glutamate-meso-2,6-diaminoheptanedioate-D-alanine [periplasm]. LalaDgluMdapDala (pentapeptide) transport via diffusion (extracellular to periplasm), encoded by EGPMNBGA_02419 or EGPMNBGA_01718 or EGPMNBGA_01327 or EGPMNBGA_00388.
- L-alanine-D-glutamate-meso-2,6-diaminoheptanedioate-D-alanine [periplasm] + ATP(4-) [cytosol] + water [cytosol] -> L-alanine-D-glutamate-meso-2,6-diaminoheptanedioate-D-alanine [cytosol] + ADP(3-) [cytosol] + hydron [cytosol] + hydrogenphosphate [cytosol]. Tetrapeptide (LalaDgluMdapDala) transport via ABC system (periplasm), encoded by (EGPMNBGA_01439 and EGPMNBGA_01435 and EGPMNBGA_01438 and EGPMNBGA_01437 and EGPMNBGA_01436) or (EGPMNBGA_00425 and EGPMNBGA_00422 and EGPMNBGA_00424 and EGPMNBGA_00423).
- L-alanine-D-glutamate-meso-2,6-diaminoheptanedioate [extracellular space] <-> L-alanine-D-glutamate-meso-2,6-diaminoheptanedioate [periplasm]. LalaDgluMdap (tripeptide) transport via diffusion (extracellular to periplasm), encoded by EGPMNBGA_02419 or EGPMNBGA_01718 or EGPMNBGA_01327 or EGPMNBGA_00388.
- L-alanine-D-glutamate-meso-2,6-diaminoheptanedioate [periplasm] + ATP(4-) [cytosol] + water [cytosol] -> L-alanine-D-glutamate-meso-2,6-diaminoheptanedioate [cytosol] + ADP(3-) [cytosol] + hydron [cytosol] + hydrogenphosphate [cytosol]. Tripeptide (LalaDgluMdap) transport via ABC system (periplasm), encoded by (EGPMNBGA_01437 and EGPMNBGA_01435 and EGPMNBGA_01438 and EGPMNBGA_01343 and EGPMNBGA_01436) or (EGPMNBGA_00425 and EGPMNBGA_00422 and EGPMNBGA_00424 and EGPMNBGA_00423) or (EGPMNBGA_01437 and EGPMNBGA_01435 and EGPMNBGA_01436 and EGPMNBGA_01438 and EGPMNBGA_01439).
- N-Acetyl-D-glucosamine(anhydrous)N-Acetylmuramic acid [extracellular space] <-> N-Acetyl-D-glucosamine(anhydrous)N-Acetylmuramic acid [periplasm]. GlcNAc-anhMurNAc transport via diffusion (extracellular to periplasm), encoded by EGPMNBGA_02419 or EGPMNBGA_01718 or EGPMNBGA_01327 or EGPMNBGA_00388.
- Undecaprenyl phosphate-4-amino-4-deoxy-L-arabinose [cytosol] -> Undecaprenyl phosphate-4-amino-4-deoxy-L-arabinose [periplasm]. Transport (cytoplasm to periplasm), encoded by EGPMNBGA_00346 and EGPMNBGA_00347.
- 2-Acyl-sn-glycero-3-phosphoethanolamine (n-C12:0) [periplasm] -> 2-Acyl-sn-glycero-3-phosphoethanolamine (n-C12:0) [cytosol]. 2-Acyl-sn-glycero-3-phosphoethanolamine (n-C12:0) transporter via facilitated diffusion (periplasm), encoded by EGPMNBGA_04602.
- 2-dodecanoyl-sn-glycerol 3-phosphate [periplasm] -> 2-dodecanoyl-sn-glycerol 3-phosphate [cytosol]. 2-Acyl-sn-glycero-3-phosphatidate (n-C12:0) transporter via facilitated diffusion (periplasm), encoded by EGPMNBGA_04602.
- 2-Acyl-sn-glycero-3-phosphoglycerol (n-C18:0) [periplasm] -> 2-Acyl-sn-glycero-3-phosphoglycerol (n-C18:0) [cytosol]. 2-Acyl-sn-glycero-3-phosphoglycerol (n-C18:0) transporter via facilitated diffusion (periplasm), encoded by EGPMNBGA_04602.
- 2-Acyl-sn-glycero-3-phosphoglycerol (n-C14:1) [periplasm] -> 2-Acyl-sn-glycero-3-phosphoglycerol (n-C14:1) [cytosol]. 2-Acyl-sn-glycero-3-phosphoglycerol (n-C14:1) transporter via facilitated diffusion (periplasm), encoded by EGPMNBGA_04602.
- 2-Acyl-sn-glycero-3-phosphoglycerol (n-C16:1) [periplasm] -> 2-Acyl-sn-glycero-3-phosphoglycerol (n-C16:1) [cytosol]. 2-Acyl-sn-glycero-3-phosphoglycerol (n-C16:1) transporter via facilitated diffusion (periplasm), encoded by EGPMNBGA_04602.
- 2-Acyl-sn-glycero-3-phosphoglycerol (n-C18:1) [periplasm] -> 2-Acyl-sn-glycero-3-phosphoglycerol (n-C18:1) [cytosol]. 2-Acyl-sn-glycero-3-phosphoglycerol (n-C18:1) transporter via facilitated diffusion (periplasm), encoded by EGPMNBGA_04602.
- ATP(4-) [cytosol] + water [cytosol] + Phosphatidylglycerol (dihexadec-9-enoyl, n-C16:1) [cytosol] -> ADP(3-) [cytosol] + hydron [cytosol] + Phosphatidylglycerol (dihexadec-9-enoyl, n-C16:1) [periplasm] + hydrogenphosphate [cytosol]. Phosphatidylglycerol transport via ABC system (n-C16:1, periplasm), encoded by EGPMNBGA_01734.
- ATP(4-) [cytosol] + water [cytosol] + Phosphatidylglycerophosphate (didodecanoyl, n-C12:0) [cytosol] -> ADP(3-) [cytosol] + hydron [cytosol] + Phosphatidylglycerophosphate (didodecanoyl, n-C12:0) [periplasm] + hydrogenphosphate [cytosol]. Phosphatidylglycerophosphate transport via ABC system (n-C12:0, periplasm), encoded by EGPMNBGA_01734.
- ATP(4-) [cytosol] + water [cytosol] + Phosphatidylglycerophosphate (dihexadec-9-enoyl, n-C16:1) [cytosol] -> ADP(3-) [cytosol] + hydron [cytosol] + Phosphatidylglycerophosphate (dihexadec-9-enoyl, n-C16:1) [periplasm] + hydrogenphosphate [cytosol]. Phosphatidylglycerophosphate transport via ABC system (n-C16:1, periplasm), encoded by EGPMNBGA_01734.
- ATP(4-) [cytosol] + water [cytosol] + Phosphatidylglycerophosphate (dioctadec-11-enoyl, n-C18:1) [cytosol] -> ADP(3-) [cytosol] + hydron [cytosol] + Phosphatidylglycerophosphate (dioctadec-11-enoyl, n-C18:1) [periplasm] + hydrogenphosphate [cytosol]. Phosphatidylglycerophosphate transport via ABC system (n-C18:1, periplasm), encoded by EGPMNBGA_01734.
- ATP(4-) [cytosol] + water [cytosol] + 1,2-didodecanoyl-sn-glycerol 3-phosphate [cytosol] -> ADP(3-) [cytosol] + hydron [cytosol] + 1,2-didodecanoyl-sn-glycerol 3-phosphate [periplasm] + hydrogenphosphate [cytosol]. Phosphatidate transport via ABC system (n-C12:0, periplasm), encoded by EGPMNBGA_01734.
- ATP(4-) [cytosol] + water [cytosol] + 1,2-dioctadec-11-enoyl-sn-glycerol 3-phosphate [cytosol] -> ADP(3-) [cytosol] + hydron [cytosol] + 1,2-dioctadec-11-enoyl-sn-glycerol 3-phosphate [periplasm] + hydrogenphosphate [cytosol]. Phosphatidate transport via ABC system (n-C18:1, periplasm), encoded by EGPMNBGA_01734.
- 2-Acyl-sn-glycero-3-phosphoglycerol (n-C14:0) [periplasm] -> 2-Acyl-sn-glycero-3-phosphoglycerol (n-C14:0) [cytosol]. 2-Acyl-sn-glycero-3-phosphoglycerol (n-C14:0) transporter via facilitated diffusion (periplasm), encoded by EGPMNBGA_04602.
- 2-Acyl-sn-glycero-3-phosphoglycerol (n-C16:0) [periplasm] -> 2-Acyl-sn-glycero-3-phosphoglycerol (n-C16:0) [cytosol]. 2-Acyl-sn-glycero-3-phosphoglycerol (n-C16:0) transporter via facilitated diffusion (periplasm), encoded by EGPMNBGA_04602.
- ATP(4-) [cytosol] + water [cytosol] + Phosphatidylglycerol (dihexadecanoyl, n-C16:0) [cytosol] -> ADP(3-) [cytosol] + hydron [cytosol] + Phosphatidylglycerol (dihexadecanoyl, n-C16:0) [periplasm] + hydrogenphosphate [cytosol]. Phosphatidylglycerol transport via ABC system (n-C16:0, periplasm), encoded by EGPMNBGA_01734.
- ATP(4-) [cytosol] + water [cytosol] + Phosphatidylglycerophosphate (ditetradecanoyl, n-C14:0) [cytosol] -> ADP(3-) [cytosol] + hydron [cytosol] + Phosphatidylglycerophosphate (ditetradecanoyl, n-C14:0) [periplasm] + hydrogenphosphate [cytosol]. Phosphatidylglycerophosphate transport via ABC system (n-C14:0, periplasm), encoded by EGPMNBGA_01734.
- Maltohexaose [extracellular space] -> Maltohexaose [periplasm]. Maltohexaose transport via diffusion (extracellular to periplasm) irreversible, encoded by EGPMNBGA_03129.
- ATP(4-) [cytosol] + water [cytosol] + Maltohexaose [periplasm] -> ADP(3-) [cytosol] + hydron [cytosol] + Maltohexaose [cytosol] + hydrogenphosphate [cytosol]. Maltohexaose transport via ABC system (periplasm), encoded by EGPMNBGA_03131 and EGPMNBGA_03133 and EGPMNBGA_03132 and EGPMNBGA_03130.
- 2,3-diaminopropionate [extracellular space] <-> 2,3-diaminopropionate [periplasm]. 2,3-diaminopropionate transport via diffusion, encoded by EGPMNBGA_02419 or EGPMNBGA_01718 or EGPMNBGA_01327 or EGPMNBGA_00388.
- 2 undecaprenyldiphospho-N-acetyl-(N-acetylglucosaminyl)muramoyl-L-alanyl-D-gamma-glutamyl-meso-2,6-diaminopimeloyl-D-alanyl-D-alanine(4-) [cytosol] -> 2 hydron [cytosol] + Two linked disacharide pentapeptide murein units (uncrosslinked, middle of chain) [periplasm] + 2 ditrans,polycis-undecaprenyl diphosphate(3-) [cytosol]. Murein polymerizing transglycosylase, encoded by (EGPMNBGA_01596 and EGPMNBGA_02651 and EGPMNBGA_04039) or (EGPMNBGA_03864 and EGPMNBGA_01596 and EGPMNBGA_02651) or (EGPMNBGA_00117 and EGPMNBGA_01596 and EGPMNBGA_02651) or (EGPMNBGA_02592 and EGPMNBGA_01596 and EGPMNBGA_02651).
- Two linked disacharide pentapeptide murein units (uncrosslinked, middle of chain) [periplasm] + undecaprenyldiphospho-N-acetyl-(N-acetylglucosaminyl)muramoyl-L-alanyl-D-gamma-glutamyl-meso-2,6-diaminopimeloyl-D-alanyl-D-alanine(4-) [cytosol] -> hydron [cytosol] + Three linked disacharide pentapeptide murein units (uncrosslinked, middle of chain) [periplasm] + ditrans,polycis-undecaprenyl diphosphate(3-) [cytosol]. Murein polymerizing transglycosylase 2 (three linked units), encoded by (EGPMNBGA_02592 and EGPMNBGA_01596 and EGPMNBGA_02651) or (EGPMNBGA_01596 and EGPMNBGA_02651 and EGPMNBGA_04039) or (EGPMNBGA_03864 and EGPMNBGA_01596 and EGPMNBGA_02651) or (EGPMNBGA_00117 and EGPMNBGA_01596 and EGPMNBGA_02651).
- D-glucopyranose [extracellular space] <-> D-glucopyranose [periplasm]. glucose transport via diffusion (extracellular to periplasm), encoded by EGPMNBGA_02419 or EGPMNBGA_01718 or EGPMNBGA_01327 or EGPMNBGA_00388.
- ATP(4-) [cytosol] + Core oligosaccharide lipid A [cytosol] + water [cytosol] -> ADP(3-) [cytosol] + Core oligosaccharide lipid A [periplasm] + hydron [cytosol] + hydrogenphosphate [cytosol]. Core oligosaccharide lipid A transport via ABC system (periplasm), encoded by EGPMNBGA_01734.
- ATP(4-) [cytosol] + Core oligosaccharide lipid A [periplasm] + water [cytosol] -> ADP(3-) [cytosol] + Core oligosaccharide lipid A [extracellular space] + hydron [cytosol] + hydrogenphosphate [cytosol]. Core oligosaccharide lipid A transport via ABC system (periplasm to extracellular), encoded by EGPMNBGA_02088 and EGPMNBGA_04047 and EGPMNBGA_02900 and EGPMNBGA_04046 and EGPMNBGA_04048 and EGPMNBGA_02682 and EGPMNBGA_02901.
- ATP(4-) [cytosol] + water [cytosol] + Phosphatidylethanolamine (ditetradec-7-enoyl, n-C14:1) [cytosol] -> ADP(3-) [cytosol] + hydron [cytosol] + Phosphatidylethanolamine (ditetradec-7-enoyl, n-C14:1) [periplasm] + hydrogenphosphate [cytosol]. Phosphatidylethanolamine transport via ABC system (n-C14:1, periplasm), encoded by EGPMNBGA_01734.
- ATP(4-) [cytosol] + water [cytosol] + Phosphatidylethanolamine (dihexadec-9enoyl, n-C16:1) [cytosol] -> ADP(3-) [cytosol] + hydron [cytosol] + Phosphatidylethanolamine (dihexadec-9enoyl, n-C16:1) [periplasm] + hydrogenphosphate [cytosol]. Phosphatidylethanolamine transport via ABC system (n-C16:1, periplasm), encoded by EGPMNBGA_01734.
- ATP(4-) [cytosol] + water [cytosol] + Phosphatidylglycerol (ditetradecanoyl, n-C14:0) [cytosol] -> ADP(3-) [cytosol] + hydron [cytosol] + Phosphatidylglycerol (ditetradecanoyl, n-C14:0) [periplasm] + hydrogenphosphate [cytosol]. Phosphatidylglycerol transport via ABC system (n-C14:0, periplasm), encoded by EGPMNBGA_01734.
- ATP(4-) [cytosol] + water [cytosol] + Phosphatidylglycerol (ditetradec-7-enoyl, n-C14:1) [cytosol] -> ADP(3-) [cytosol] + hydron [cytosol] + Phosphatidylglycerol (ditetradec-7-enoyl, n-C14:1) [periplasm] + hydrogenphosphate [cytosol]. Phosphatidylglycerol transport via ABC system (n-C14:1, periplasm), encoded by EGPMNBGA_01734.
- ATP(4-) [cytosol] + water [cytosol] + Phosphatidylglycerol (dioctadecanoyl, n-C18:0) [cytosol] -> ADP(3-) [cytosol] + hydron [cytosol] + Phosphatidylglycerol (dioctadecanoyl, n-C18:0) [periplasm] + hydrogenphosphate [cytosol]. Phosphatidylglycerol transport via ABC system (n-C18:0, periplasm), encoded by EGPMNBGA_01734.
- ATP(4-) [cytosol] + water [cytosol] + Phosphatidylglycerol (dioctadec-11-enoyl, n-C18:1) [cytosol] -> ADP(3-) [cytosol] + hydron [cytosol] + Phosphatidylglycerol (dioctadec-11-enoyl, n-C18:1) [periplasm] + hydrogenphosphate [cytosol]. Phosphatidylglycerol transport via ABC system (n-C18:1, periplasm), encoded by EGPMNBGA_01734.
- ATP(4-) [cytosol] + water [cytosol] + Phosphatidylglycerophosphate (ditetradec-7-enoyl, n-C14:1) [cytosol] -> ADP(3-) [cytosol] + hydron [cytosol] + Phosphatidylglycerophosphate (ditetradec-7-enoyl, n-C14:1) [periplasm] + hydrogenphosphate [cytosol]. Phosphatidylglycerophosphate transport via ABC system (n-C14:1, periplasm), encoded by EGPMNBGA_01734.
- ATP(4-) [cytosol] + water [cytosol] + Phosphatidylglycerophosphate (dihexadecanoyl, n-C16:0) [cytosol] -> ADP(3-) [cytosol] + hydron [cytosol] + Phosphatidylglycerophosphate (dihexadecanoyl, n-C16:0) [periplasm] + hydrogenphosphate [cytosol]. Phosphatidylglycerophosphate transport via ABC system (n-C16:0, periplasm), encoded by EGPMNBGA_01734.
- ATP(4-) [cytosol] + water [cytosol] + Phosphatidylglycerophosphate (dioctadecanoyl, n-C18:0) [cytosol] -> ADP(3-) [cytosol] + hydron [cytosol] + Phosphatidylglycerophosphate (dioctadecanoyl, n-C18:0) [periplasm] + hydrogenphosphate [cytosol]. Phosphatidylglycerophosphate transport via ABC system (n-C18:0, periplasm), encoded by EGPMNBGA_01734.
- ATP(4-) [cytosol] + water [cytosol] + Phosphatidylglycerol (didodecanoyl, n-C12:0) [cytosol] -> ADP(3-) [cytosol] + hydron [cytosol] + Phosphatidylglycerol (didodecanoyl, n-C12:0) [periplasm] + hydrogenphosphate [cytosol]. Phosphatidylglycerol transport via ABC system (n-C12:0, periplasm), encoded by EGPMNBGA_01734.
- ATP(4-) [cytosol] + water [cytosol] + Phosphatidylethanolamine (ditetradecanoyl, n-C14:0) [cytosol] -> ADP(3-) [cytosol] + hydron [cytosol] + Phosphatidylethanolamine (ditetradecanoyl, n-C14:0) [periplasm] + hydrogenphosphate [cytosol]. Phosphatidylethanolamine transport via ABC system (n-C14:0, periplasm), encoded by EGPMNBGA_01734.
- 2-Acyl-sn-glycero-3-phosphoethanolamine (n-C14:1) [periplasm] -> 2-Acyl-sn-glycero-3-phosphoethanolamine (n-C14:1) [cytosol]. 2-Acyl-sn-glycero-3-phosphoethanolamine (n-C14:1) transporter via facilitated diffusion (periplasm), encoded by EGPMNBGA_04602.
- 2-Acyl-sn-glycero-3-phosphoethanolamine (n-C16:1) [periplasm] -> 2-Acyl-sn-glycero-3-phosphoethanolamine (n-C16:1) [cytosol]. 2-Acyl-sn-glycero-3-phosphoethanolamine (n-C16:1) transporter via facilitated diffusion (periplasm), encoded by EGPMNBGA_04602.
- 2-hexadec-9-enoyl-sn-glycerol 3-phosphate [periplasm] -> 2-hexadec-9-enoyl-sn-glycerol 3-phosphate [cytosol]. 2-Acyl-sn-glycero-3-phosphatidate (n-C16:1) transporter via facilitated diffusion (periplasm), encoded by EGPMNBGA_04602.
- 2-octadec-11-enoyl-sn-glycerol 3-phosphate [periplasm] -> 2-octadec-11-enoyl-sn-glycerol 3-phosphate [cytosol]. 2-Acyl-sn-glycero-3-phosphatidate (n-C18:1) transporter via facilitated diffusion (periplasm), encoded by EGPMNBGA_04602.
- 2-Acyl-sn-glycero-3-phosphoglycerol (n-C12:0) [periplasm] -> 2-Acyl-sn-glycero-3-phosphoglycerol (n-C12:0) [cytosol]. 2-Acyl-sn-glycero-3-phosphoglycerol (n-C12:0) transporter via facilitated diffusion (periplasm), encoded by EGPMNBGA_04602.
- ATP(4-) [cytosol] + water [cytosol] + 1,2-ditetradec-7-enoyl-sn-glycerol 3-phosphate [cytosol] -> ADP(3-) [cytosol] + hydron [cytosol] + 1,2-ditetradec-7-enoyl-sn-glycerol 3-phosphate [periplasm] + hydrogenphosphate [cytosol]. Phosphatidate transport via ABC system (n-C14:1, periplasm), encoded by EGPMNBGA_01734.
- ATP(4-) [cytosol] + water [cytosol] + 1,2-dihexadec-9-enoyl-sn-glycerol 3-phosphate [cytosol] -> ADP(3-) [cytosol] + hydron [cytosol] + 1,2-dihexadec-9-enoyl-sn-glycerol 3-phosphate [periplasm] + hydrogenphosphate [cytosol]. Phosphatidate transport via ABC system (n-C16:1, periplasm), encoded by EGPMNBGA_01734.
- ATP(4-) [cytosol] + water [cytosol] + 1,2-dioctadecanoyl-sn-glycerol 3-phosphate [cytosol] -> ADP(3-) [cytosol] + hydron [cytosol] + 1,2-dioctadecanoyl-sn-glycerol 3-phosphate [periplasm] + hydrogenphosphate [cytosol]. Phosphatidate transport via ABC system (n-C18:0, periplasm), encoded by EGPMNBGA_01734.
- ATP(4-) [cytosol] + water [cytosol] + Phosphatidylethanolamine (didodecanoyl, n-C12:0) [cytosol] -> ADP(3-) [cytosol] + hydron [cytosol] + Phosphatidylethanolamine (didodecanoyl, n-C12:0) [periplasm] + hydrogenphosphate [cytosol]. Phosphatidylethanolamine transport via ABC system (n-C12:0, periplasm), encoded by EGPMNBGA_01734.
- Periplasmic protein disulfide isomerase I (reduced) [periplasm] + ubiquinone-8 [cytosol] -> Periplasmic protein disulfide isomerase I (oxidized) [periplasm] + ubiquinol-8 [cytosol]. DsbA protein reoxidation reaction (aerobic), encoded by EGPMNBGA_01501 and EGPMNBGA_03355.
- Protein disulfide isomerase II (oxidized) [periplasm] + Fused thiol:disulfide interchange protein (reduced) [cytosol] -> Protein disulfide isomerase II (reduced) [periplasm] + Fused thiol:disulfide interchange protein (oxidized) [cytosol]. Thiol:disulfide reductase (DsbC), encoded by EGPMNBGA_04562 and EGPMNBGA_03029.
- 2-Acyl-sn-glycero-3-phosphoethanolamine (n-C18:1) [periplasm] -> 2-Acyl-sn-glycero-3-phosphoethanolamine (n-C18:1) [cytosol]. 2-Acyl-sn-glycero-3-phosphoethanolamine (n-C18:1) transporter via facilitated diffusion (periplasm), encoded by EGPMNBGA_04602.
- 2-tetradecanoyl-sn-glycerol 3-phosphate [periplasm] -> 2-tetradecanoyl-sn-glycerol 3-phosphate [cytosol]. 2-Acyl-sn-glycero-3-phosphatidate (n-C14:0) transporter via facilitated diffusion (periplasm), encoded by EGPMNBGA_04602.
- 2-hexadecanoyl-sn-glycerol 3-phosphate [periplasm] -> 2-hexadecanoyl-sn-glycerol 3-phosphate [cytosol]. 2-Acyl-sn-glycero-3-phosphatidate (n-C16:0) transporter via facilitated diffusion (periplasm), encoded by EGPMNBGA_04602.
- 2-octadecanoyl-sn-glycerol 3-phosphate [periplasm] -> 2-octadecanoyl-sn-glycerol 3-phosphate [cytosol]. 2-Acyl-sn-glycero-3-phosphatidate (n-C18:0) transporter via facilitated diffusion (periplasm), encoded by EGPMNBGA_04602.
- 2-tetradec-7-enoyl-sn-glycerol 3-phosphate [periplasm] -> 2-tetradec-7-enoyl-sn-glycerol 3-phosphate [cytosol]. 2-Acyl-sn-glycero-3-phosphatidate (n-C14:1) transporter via facilitated diffusion (periplasm), encoded by EGPMNBGA_04602.
- ATP(4-) [cytosol] + water [cytosol] + Phosphatidylethanolamine (dioctadec-11-enoyl, n-C18:1) [cytosol] -> ADP(3-) [cytosol] + hydron [cytosol] + Phosphatidylethanolamine (dioctadec-11-enoyl, n-C18:1) [periplasm] + hydrogenphosphate [cytosol]. Phosphatidylethanolamine transport via ABC system (n-C18:1, periplasm), encoded by EGPMNBGA_01734.
- Fused thiol:disulfide interchange protein (reduced) [cytosol] + Periplasmic disulfide isomerase/thiol-disulphide oxidase (oxidized) [periplasm] -> Fused thiol:disulfide interchange protein (oxidized) [cytosol] + Periplasmic disulfide isomerase/thiol-disulphide oxidase (reduced) [periplasm]. Thiol:disulfide reductase (DsbG), encoded by EGPMNBGA_02123 and EGPMNBGA_03029.
- 4-Amino-4-deoxy-L-arabinose modified core oligosaccharide lipid A [periplasm] + ATP(4-) [cytosol] + water [cytosol] -> 4-Amino-4-deoxy-L-arabinose modified core oligosaccharide lipid A [extracellular space] + ADP(3-) [cytosol] + hydron [cytosol] + hydrogenphosphate [cytosol]. Arabinose modified core oligosaccharide lipid A transport via ABC system (periplasm to extracellular), encoded by EGPMNBGA_02900 and EGPMNBGA_02901 and EGPMNBGA_04048 and EGPMNBGA_04046 and EGPMNBGA_04047 and EGPMNBGA_02682 and EGPMNBGA_02088.
- ATP(4-) [cytosol] + (enterobacterial common antigen)x4 core oligosaccharide lipid A [periplasm] + water [cytosol] -> ADP(3-) [cytosol] + (enterobacterial common antigen)x4 core oligosaccharide lipid A [extracellular space] + hydron [cytosol] + hydrogenphosphate [cytosol]. Enterobacterial common antigen (x4) core oligosaccharide lipid A transport via ABC system (periplasm to extracellular), encoded by EGPMNBGA_02900 and EGPMNBGA_02901 and EGPMNBGA_04048 and EGPMNBGA_04046 and EGPMNBGA_04047 and EGPMNBGA_02682 and EGPMNBGA_02088.
- ATP(4-) [cytosol] + Core oligosaccharide lipid A diphosphate [periplasm] + water [cytosol] -> ADP(3-) [cytosol] + Core oligosaccharide lipid A diphosphate [extracellular space] + hydron [cytosol] + hydrogenphosphate [cytosol]. Core oligosaccharide lipid A diphosphate transport via ABC system (periplasm to extracellular), encoded by EGPMNBGA_02900 and EGPMNBGA_02901 and EGPMNBGA_04048 and EGPMNBGA_04046 and EGPMNBGA_04047 and EGPMNBGA_02682 and EGPMNBGA_02088.
- ATP(4-) [cytosol] + 2-3-dihydroxybenzoylserine trimer-Fe-III [periplasm] + water [cytosol] -> ADP(3-) [cytosol] + 2-3-dihydroxybenzoylserine trimer-Fe-III [cytosol] + hydron [cytosol] + hydrogenphosphate [cytosol]. 23dhbsz3 Fe III transport via ABC system periplasm, encoded by EGPMNBGA_02140 and EGPMNBGA_02139 and EGPMNBGA_02138 and EGPMNBGA_02136.
- Flavin adenine dinucleotide oxidized [cytosol] -> Flavin adenine dinucleotide oxidized [periplasm]. FAD transporter, periplasm, encoded by EGPMNBGA_00674.
- Flavin adenine dinucleotide oxidized [periplasm] <-> Flavin adenine dinucleotide oxidized [extracellular space]. FAD transport, outer membrane, encoded by EGPMNBGA_02419 or EGPMNBGA_00388 or EGPMNBGA_01327 or EGPMNBGA_01718.
- 1-O-methyl-Beta-D-glucuronate [extracellular space] <-> 1-O-methyl-Beta-D-glucuronate [periplasm]. 1-O-methyl-Beta-D-glucuronate via diffusion (extracellular), encoded by EGPMNBGA_01327 or EGPMNBGA_02419 or EGPMNBGA_00388 or EGPMNBGA_01718.
- FMN [cytosol] -> FMN [periplasm]. FMN transporter, periplasm, encoded by EGPMNBGA_00674.
- FMN [periplasm] <-> FMN [extracellular space]. FMN transport, outer membrane, encoded by EGPMNBGA_01718 or EGPMNBGA_02419 or EGPMNBGA_00388 or EGPMNBGA_01327.
- manganese(2+) [cytosol] -> manganese(2+) [periplasm]. manganese transport in via permease (no H+), encoded by EGPMNBGA_00897.
- ATP(4-) [cytosol] + water [cytosol] + (O16 antigen)x4 core oligosaccharide lipid A [periplasm] -> ADP(3-) [cytosol] + hydron [cytosol] + (O16 antigen)x4 core oligosaccharide lipid A [extracellular space] + hydrogenphosphate [cytosol]. O16 antigen (x4) core oligosaccharide lipid A transport via ABC system (periplasm to extracellular), encoded by EGPMNBGA_02900 and EGPMNBGA_02901 and EGPMNBGA_04048 and EGPMNBGA_04046 and EGPMNBGA_04047 and EGPMNBGA_02682 and EGPMNBGA_02088.
- ATP(4-) [cytosol] + Phosphoethanolamine KDO(2)-lipid (A) [periplasm] + water [cytosol] -> ADP(3-) [cytosol] + Phosphoethanolamine KDO(2)-lipid (A) [extracellular space] + hydron [cytosol] + hydrogenphosphate [cytosol]. Phosphoethanolamine lipid A transport via ABC system (periplasm to extracellular), encoded by EGPMNBGA_02900 and EGPMNBGA_02901 and EGPMNBGA_04048 and EGPMNBGA_04046 and EGPMNBGA_04047 and EGPMNBGA_02682 and EGPMNBGA_02088.
- O16 antigen undecaprenyl diphosphate [cytosol] -> O16 antigen undecaprenyl diphosphate [periplasm]. O16 antigen (flippase, cytoplasm to periplasm), encoded by GAP.
- Poly-?-1,6-N-acetyl-D-glucosamine [cytosol] -> Poly-?-1,6-N-acetyl-D-glucosamine [periplasm]. Transport of poly-?-1,6-N-acetyl-D-glucosamine (poly-?-1,6-N-acetyl-D-glucosamine synthase), encoded by GAP.
- 1' Phosphoethanolamin lipidIVa [periplasm] -> Periplasmic lipid A binding protein [periplasm] + 1' Phosphoethanolamin lipidIVa [extracellular space]. Phosphoethanolamine lipid IVa transport via vector periplasm to extracellular, encoded by EGPMNBGA_01309.